Flavonoid, isoflavonoid, and polyphenol metabolism in Salmonella enterica subsp enterica serovar Enteritidis str 648901 39 2
Subsystem of AGORA2 Salmonella enterica subsp enterica serovar Enteritidis str 648901 39 2, a genome-scale metabolic model of Salmonella enterica subsp enterica serovar Enteritidis str 648901 39 2, version 2.01. It holds 21 reactions and 19 genes.

1. S-Adenosyl-L-methionine:zymosterol C-methyltransferase
   S-Adenosyl-L-methionine + zymosterol <-> S-Adenosyl-L-homocysteine + Fecosterol + H+  (cytosol)
   Genes: WP_000816247.1 or SEEE1616_RS36955

2. S-Adenosyl-L-methionine: Cycloartenol Methyltransferase
   S-Adenosyl-L-methionine + Cycloartenol <-> 24-Methylenecycloartanol + S-Adenosyl-L-homocysteine + H+  (cytosol)
   Genes: WP_000816247.1 or SEEE1616_RS36955

3. S-Adenosyl-L-methionine:cytochrome-c-L-lysine N6-methyltransferase
   Protein N6,N6-dimethyl-L-lysine + S-Adenosyl-L-methionine <-> Protein N6,N6,N6-trimethyl-L-lysine + S-Adenosyl-L-homocysteine  (cytosol)
   Genes: SEEE1616_RS42430

4. S-Adenosyl-L-methionine:calmodulin-L-lysine N6-methyltransferase
   S-Adenosyl-L-methionine + Calmodulin L-lysine <-> S-Adenosyl-L-homocysteine + Calmodulin N6-methyl-L-lysine + H+  (cytosol)
   Genes: SEEE1616_RS42430

5. S-adenosyl-L-methionine:16-methoxy-2,3-dihydro-3-hydroxytabersonine N-methyltransferase
   16-Methoxy-2,3-dihydro-3-hydroxytabersonine + S-Adenosyl-L-methionine <-> S-Adenosyl-L-homocysteine + Deacetoxyvindoline + H+  (cytosol)
   Genes: WP_000805487.1 or SEEE1616_RS35055

6. S-Adenosyl-L-methionine:5,7,4-trihydroxyflavone 4-O-methyltransferase
   S-Adenosyl-L-methionine + Apigenin <-> Acacetin + S-Adenosyl-L-homocysteine + H+  (cytosol)
   Genes: SEEE1616_RS26960 or WP_000098879.1

7. hydroxycinnamoyl-CoA:anthocyanidin 3,5-diglucoside 5-O-glucoside-6-O-hydroxycinnamoyltransferase
   Caffeoyl-CoA + Pelargonidin 3,5-di-beta-D-glucoside <-> CoA + H+ + Pelargonidin 3-glucoside 5-caffeoylglucoside  (cytosol)
   Genes: SEEE1616_RS42875

8. hydroxycinnamoyl-CoA:anthocyanidin 3,5-diglucoside 5-O-glucoside-6-O-hydroxycinnamoyltransferase
   Caffeoyl-CoA + Delphinidin 3,5-diglucoside <-> CoA + Delphinidin 3-glucoside 5-caffoyl-glucoside + H+  (cytosol)
   Genes: SEEE1616_RS42875

9. hydroxycinnamoyl-CoA:anthocyanidin 3,5-diglucoside 5-O-glucoside-6-O-hydroxycinnamoyltransferase
   4-coumaroyl-CoA(4-) + Pelargonidin 3,5-di-beta-D-glucoside <-> Pelargonidin 3-O-beta-D-glucoside 5-O-(6-coumaroyl-beta-D-glucoside) + CoA  (cytosol)
   Genes: SEEE1616_RS42875

10. hydroxycinnamoyl-CoA:anthocyanidin 3,5-diglucoside 5-O-glucoside-6-O-hydroxycinnamoyltransferase
   4-coumaroyl-CoA(4-) + Delphinidin 3,5-diglucoside <-> Delphinidin 3-O-beta-D-glucoside 5-O-(6-coumaroyl-beta-D-glucoside) + CoA  (cytosol)
   Genes: SEEE1616_RS42875

11. hydroxycinnamoyl-CoA:anthocyanidin 3,5-diglucoside 5-O-glucoside-6-O-hydroxycinnamoyltransferase
   Caffeoyl-CoA + Cyanin <-> Cyanidin 3-glucoside 5-caffeoylglucoside + CoA + H+  (cytosol)
   Genes: SEEE1616_RS42875

12. hydroxycinnamoyl-CoA:anthocyanidin 3,5-diglucoside 5-O-glucoside-6-O-hydroxycinnamoyltransferase
   4-coumaroyl-CoA(4-) + Cyanin <-> Cyanidin 3-O-beta-D-glucoside 5-O-(6-coumaroyl-beta-D-glucoside) + CoA  (cytosol)
   Genes: SEEE1616_RS42875

13. 4-Methylumbelliferyl-acetate acylhydrolase
   4-Methylumbelliferyl acetate + H2O <-> Acetate + H+ + Hymecromone  (cytosol)
   Genes: WP_000801777.1 or SEEE1616_RS31810

14. Malonyl-CoA:anthranilate N-malonyltransferase
   anthranilate + Malonyl-CoA <-> CoA + N-Malonylanthranilate  (cytosol)
   Genes: SEEE1616_RS35210 or WP_001186670.1

15. (R)-mandelate:NAD+ 2-oxidoreductase
   NAD+ + (R)-Mandelate <-> Benzoylformate + H+ + NADH  (cytosol)
   Genes: WP_000799940.1 or WP_001289141.1 or SEEE1616_RS33490

16. RCH2NH2:oxygen oxidoreductase(deaminating)(flavin-containing)
   H2O + H+ + O2 + RCH2NH2 -> Aldehyde + Hydrogen peroxide + Ammonium  (cytosol)
   Genes: WP_001094307.1

17. quercetin:oxygen 2,3-oxidoreductase (decyclizing)
   O2 + Quercetin <-> 2-Protocatechoylphloroglucinolcarboxylate + carbon monoxide  (cytosol)
   Genes: WP_000639789.1

18. (R)-(+)-Citronellal:NAD+ Oxidoreductase
   H2O + NAD+ + (R)-(+)-Citronellal <-> Citronellate + 2 H+ + NADH  (cytosol)
   Genes: WP_000799940.1 or WP_001289141.1 or SEEE1616_RS33490

19. (S)-(-)-Citronellal:NAD+ Oxidoreductase
   H2O + NAD+ + (S)-3,7-Dimethyloct-6-enal <-> Citronellate + 2 H+ + NADH  (cytosol)
   Genes: SEEE1616_RS33490 or WP_000799940.1 or WP_001289141.1

20. violaxanthin-neoxanthin isomerase (epoxide-opening)
   Violaxanthin <-> Neoxanthin  (cytosol)
   Genes: SEEE1616_RS41225 or SEEE1616_RS28470

21. violaxanthin-neoxanthin isomerase (epoxide-opening)
   9-cis-Neoxanthin <-> 9-cis-Violaxanthin  (cytosol)
   Genes: SEEE1616_RS41225 or SEEE1616_RS28470